One subsystem of Lactobacillus reuteri strain 103v (Tjmoutinho/Lactobacillus), a genome-scale metabolic model of Limosilactobacillus reuteri: 4 reactions and 5 genes.
The model file names no subsystems; reactions are grouped by the subsystem or pathway that their identifiers have in BiGG, VMH, KEGG or MetaCyc, so a group may be only a fragment of its pathway.

1. L-cysteinylglycine dipeptidase, EC 3.4.11.1, 3.4.11.2, 3.4.11.23
   H2O + Cys-Gly <=> Glycine + L-Cysteine  (cytosol)
   Genes: 1598_._344_._peg_._523 or 1598_._344_._peg_._1694

2. L-Glutamate:L-cysteine gamma-ligase (ADP-forming), EC 6.3.2.2
   ATP + L-Glutamate + L-Cysteine => ADP + Phosphate + H+ + gamma-Glutamylcysteine  (cytosol)
   Genes: 1598_._344_._peg_._533 or 1598_._344_._peg_._985

3. glutathione gamma-glutamylaminopeptidase, EC 2.3.2.2, 3.4.19.13
   L-Glutamate + Cys-Gly => H2O + GSH  (cytosol)

4. Thiosulfate:thiol sulfurtransferase, EC 2.8.1.3
   2 GSH + H2S2O3 <=> H+ + Sulfite + Oxidized glutathione + H2S  (cytosol)
   Genes: 1598_._344_._peg_._773

Genes: 1598_._344_._peg_._533, 1598_._344_._peg_._985, 1598_._344_._peg_._523, 1598_._344_._peg_._1694, 1598_._344_._peg_._773

Subsystem: Glutathione metabolism